Alistipes shahii WAL 8301 (Venkateshwaran-32/microbiome_butyrate_production_research-): genome-scale metabolic model of Alistipes shahii WAL 8301
File Alistipes_shahii_WAL_8301_AGORA1.03.xml in the GitHub repository Venkateshwaran-32/microbiome_butyrate_production_research-.
This is a metabolism reconstruction of Alistipes shahii WAL 8301
Authors: Stefania Magnusdottir, Almut Heinken, Laura Kutt, Dmitry A. Ravcheev, Eugen Bauer, Alberto Noronha, Kacy Greenhalgh, Christian Jaeger, Joanna Baginska, Paul Wilmes, Ronan M.T. Fleming, and Ines Thiele.
PubSEED ID: Alistipes shahii WAL 8301 (717959.3) Draft reconstruction ID: kb_g_3099_model_gf Draft platform: Kbase Draft created: 4/17/2016
PubSEED ID: Alistipes shahii WAL 8301 (717959.3)
Draft reconstruction ID: kb_g_3099_model_gf
This work is licensed under a Creative Commons Attribution-NonCommercial-NoDerivatives 4.0 International License.
When using this model in your research works, please cite: Magnusdottir et al., Generation of genome-scale metabolic reconstructions for 773 members of the human gut microbiota, Nat Biotechnol, 2016.

The model has 2225 reactions, 1361 metabolites and 664 genes. Metabolites by compartment: cytoplasm 857, extracellular 504.

Subsystems (reactions, genes):
- Mucin O-glycan degradation: 735, 25
- Exchange/demand reaction: 511, 100
- Transport, extracellular: 106, 43
- Glycerophospholipid metabolism: 105, 22
- Fatty acid synthesis: 105, 9
- Nucleotide interconversion: 60, 27
- Cell wall biosynthesis: 40, 21
- Lipopolysaccharide biosynthesis: 30, 11
- Folate metabolism: 27, 18
- Glycolysis/gluconeogenesis: 25, 33
- Valine, leucine, and isoleucine metabolism: 24, 15
- Pyrimidine synthesis: 24, 16
- NAD metabolism: 20, 17
- Peptide metabolism: 18, 3
- Arginine and proline metabolism: 17, 16
- Methionine and cysteine metabolism: 17, 11
- Glycine, serine, alanine, and threonine metabolism: 17, 19
- Histidine metabolism: 17, 15
- Pyruvate metabolism: 16, 14
- Starch and sucrose metabolism: 16, 25
- Pentose phosphate pathway: 14, 17
- Vitamin B2 metabolism: 14, 13
- O-Glycan degradation: 14, 24
- Vitamin B6 metabolism: 13, 11
- Citric acid cycle: 13, 15
- Purine synthesis: 12, 12
- CoA synthesis: 11, 10
- Pentose and glucuronate interconversions: 11, 15
- Phenylalanine metabolism: 11, 13
- Aminosugar metabolism: 10, 20
- Terpenoid backbone biosynthesis: 10, 7
- Pyrimidine catabolism: 10, 6
- Propanoate metabolism: 9, 11
- Vitamin B12 metabolism: 9, 4
- Alanine and aspartate metabolism: 9, 10
- Reactions with no subsystem: 9, 23
- Lysine metabolism: 8, 5
- Purine catabolism: 8, 5
- Fructose and mannose metabolism: 8, 9
- Urea cycle: 7, 7
- Ubiquinone and other terpenoid-quinone biosynthesis: 7, 2
- Galactose metabolism: 7, 14
- Glutamate metabolism: 6, 7
- Plant polysaccharide degradation: 5, 8
- Tyrosine metabolism: 5, 3
- beta-Alanine metabolism: 4, 3
- Cholesterol metabolism: 4, 2
- Inositol phosphate metabolism: 4, 3
- Glutathione metabolism: 3, 4
- Glyoxylate and dicarboxylate metabolism: 3, 3
- Nucleotide salvage pathway: 3, 2
- ROS detoxification: 3, 6
- Thiamine metabolism: 3, 4
- Aminobenzoate degradation: 2, 2
- Fatty acid oxidation: 2, 3
- Butanoate metabolism: 2, 2
- Nucleotide sugar metabolism: 2, 6
- Miscellaneous: 2, 1
- Squalene and cholesterol synthesis: 2, 3
- Unassigned: 2, 3
- Others: 2, 2
- Tryptophan metabolism: 2, 2
- Biotin metabolism: 1, 1
- Benzoate degradation: 1, 1
- Methane metabolism: 1, 2
- Ascorbate and aldarate metabolism: 1, 4
- tRNA Charging: 1, 1
- Tetrahydrobiopterin metabolism: 1, 1
- Oxidative phosphorylation: 1, 0
- Carbon fixation in photosynthetic organisms: 1, 1
- Steroid metabolism: 1, 1
- Sulfur metabolism: 1, 1

Biomass reaction biomass399: 0.0030965 10-Formyltetrahydrofolate + 0.0030965 2-Demethylmenaquinone 8 + 0.0030965 5-Methyltetrahydrofolate + 0.0030965 acyl carrier protein + 0.025011 Peptidoglycan polymer (n subunits) + 0.0030965 Adenosylcobalamin + 0.42793 L-alanine + 0.0030965 S-Adenosyl-L-methionine + 0.2467 L-argininium(1+) + 0.20083 L-asparagine + 0.20083 L-aspartate(1-) + 40.1102 ATP + 0.0030965 calcium(2+) + 0.0030965 Chloride + 0.010648 cardiolipin (tetraoctadecanoyl, n-C18:0) + 0.010648 cardiolipin (14-methyl-hexadecanoyl, anteiso-C17) + 0.010648 cardiolipin (15-methyl-hexadecanoyl, iso-C17) + 0.0030965 Coenzyme A + 0.0030965 Co2+ + 0.025011 core oligosaccharide lipid A + 0.084104 CTP + 0.0030965 Cu2+ + 0.076146 L-cysteine + 0.014155 dATP + 0.017884 dCTP + 0.017884 dGTP + DNA replication + 0.014155 dTTP + 0.0030965 Flavin adenine dinucleotide oxidized + 0.0030965 Fe2+ + 0.0030965 Fe3+ + 0.21909 L-glutamine + 0.21909 L-glutamate(1-) + 0.50987 Glycine + 0.0030965 Reduced glutathione + 0.13541 GTP + 35.5403 Water + 0.079264 L-histidine + 0.2418 L-isoleucine + 0.0030965 potassium + 0.37539 L-leucine + 0.28544 L-lysinium(1+) + 0.1278 L-methionine + 0.0030965 magnesium + 0.0030965 Mn2+ + 0.0030965 Menaquinone 8 + 0.0030965 Nicotinamide adenine dinucleotide + 0.0030965 Nicotinamide adenine dinucleotide phosphate + 0.010648 phosphatidylethanolamine (dioctadecanoyl, n-C18:0) + 0.010648 Phosphatidylethanolamine (14-methyl-hexadecanoyl, anteiso-C17) + 0.010648 Phosphatidylethanolamine (15-methyl-hexadecanoyl, iso-C17) + 0.010648 Phosphatidylglycerol (dioctadecanoyl, n-C18:0) + 0.010648 Phosphatidylglycerol (14-methyl-hexadecanoyl, anteiso-C17) + 0.010648 Phosphatidylglycerol (15-methyl-hexadecanoyl, iso-C17) + 0.15452 L-phenylalanine + 0.0030965 Protoheme + 0.18435 L-proline + Protein biosynthesis + 0.0030965 Putrescine + 0.0030965 Pyridoxal 5-phosphate + 0.0030965 Ubiquinone-8 + 0.0030965 Riboflavin + RNA transcription + 0.17946 L-serine + 0.0030965 Siroheme + 0.0030965 sulfate + 0.0030965 Spermidine + 0.0030965 5,6,7,8-Tetrahydrofolate + 0.0030965 Thiamine diphosphate + 0.21107 L-threonine + 0.047202 L-tryptophan + 0.12068 L-tyrosine + 0.025011 Undecaprenyl diphosphate + 0.090832 UTP + 0.35223 L-valine + 0.0030965 Zinc => 0.025011 Peptidoglycan polymer (n-1 subunits) + 40 ADP + 0.0030965 apoprotein + Produced biomass + 0.0030965 Cobinamide + 0.0030965 5,6-Dimethylbenzimidazole + 40 proton + 39.9969 hydrogenphosphate + 0.4846 Diphosphate